A KEGG organism pathway
Organism: Mycobacterium tuberculosis CTRI-2 (Prokaryotes > Bacteria > Actinomycetota > Mycobacterium)
Derived from the reference map by orthology, which does not show that the pathway is active here.

[Genes]
* ppiA (MTCTRI2_0011): iron-regulated peptidyl-prolyl cis-trans isomerase A [K03767; EC 5.2.1.8]

Name of this pathway: Viral life cycle - HIV-1 - Mycobacterium tuberculosis CTRI-2
KEGG pathway mto03250
Class: Genetic Information Processing > Information processing in viruses
